Glutathione metabolism in Salmonella enterica subsp enterica serovar Enteritidis str CDC 2010K 1441
Subsystem of AGORA2 Salmonella enterica subsp enterica serovar Enteritidis str CDC 2010K 1441, a genome-scale metabolic model of Salmonella enterica subsp enterica serovar Enteritidis str CDC 2010K 1441, version 2.01. It holds 8 reactions and 12 genes.

- L-3-Cyanoalanine + L-glutamate + H+ ⇌ gamma-Glutamyl-beta-cyanoalanine + H2O in the cytosol. (5-Glutamyl)-peptide:amino-acid 5-glutamyltransferase (EC 2.3.2.2), encoded by SEEE1441_RS42015. MetaNetX MNXR74185.
- L-3-Cyanoalanine + L-glutamate + 2 H+ → gamma-Glutamyl-3-aminopropiononitrile + CO2 + H2O in the cytosol. (5-Glutamyl)-peptide:amino-acid 5-glutamyltransferase (EC 2.3.2.2), encoded by SEEE1441_RS42015. MetaNetX MNXR79647.
- L-cysteinylglycine + H2O → L-cysteine + Glycine in the cytosol. Alanyl Aminopeptidase (Cys-Gly) (EC 3.4.11.1, 3.4.11.2, 3.4.11.23, 3.4.13.-, 3.4.13.18), encoded by SEEE1441_RS30630 or SEEE1441_RS25700 or SEEE1441_RS44255 or SEEE1441_RS31795 or SEEE1441_RS43630 or SEEE1441_RS24440 or (SEEE1441_RS43630 or SEEE1441_RS25950). Rhea 28786; KEGG R00899; MetaNetX MNXR95828.
- ATP + L-cysteine + L-glutamate → ADP + gamma-L-Glutamyl-L-cysteine + H+ + phosphate in the cytosol. Gamma-Glutamylcysteine Synthetase (EC 6.3.2.2), encoded by SEEE1441_RS36560. Rhea 13288; KEGG R00894; MetaNetX MNXR100074.
- ATP + gamma-L-Glutamyl-L-cysteine + Glycine → ADP + Reduced glutathione + H+ + phosphate in the cytosol. Glutathione Synthetase (EC 6.3.2.3), encoded by SEEE1441_RS37955. Rhea 13560; KEGG R00497; MetaNetX MNXR100450.
- 2 Reduced glutathione + Hydrogen peroxide → Oxidized glutathione + 2 H2O in the cytosol. Glutathione Peroxidase (EC 1.11.1.9), encoded by SEEE1441_RS40445. MetaNetX MNXR2828.
- 2 Reduced glutathione + NADP+ ⇌ Oxidized glutathione + H+ + NADPH in the cytosol. glutathione disulfide reductase (EC 1.8.1.7), encoded by SEEE1441_RS42240. MetaNetX MNXR2826.
- L-cysteinylglycine + L-glutamate → Reduced glutathione + H2O in the cytosol. Gamma-glutamyltransferase (EC 2.3.2.2), encoded by SEEE1441_RS42015. MetaNetX MNXR31648.